O-glycan degradation in Streptococcus agalactiae GB00084
Subsystem of AGORA2 Streptococcus agalactiae GB00084, a genome-scale metabolic model of Streptococcus agalactiae GB00084, version 2.01. It holds 4 reactions and 1 gene.

reaction | equation | compartment | EC | gene rule | PMID
GD1b synthase | CMP-N-acetyl-beta-neuraminate(2-) + ganglioside GM1 ⇌ CMP + GD1b + proton | cytosol | - | SAG0308_RS116620 | -
GD2 synthase | N-Acetyl-D-galactosaminyl-1,4-beta-N-acetylneuraminyl-2,3-alpha-D- galactosyl-1,4-beta-D-glucosylceramide + CMP-N-acetyl-beta-neuraminate(2-) ⇌ CMP + GD2 + proton | cytosol | - | SAG0308_RS116620 | -
GQ1 synthase | CMP-N-acetyl-beta-neuraminate(2-) + GT1a ⇌ CMP + GQ1 + proton | cytosol | - | SAG0308_RS116620 | -
GT1b synthase | CMP-N-acetyl-beta-neuraminate(2-) + N-acetylneuraminosyl-D-galactosyl-N-acetyl-D-galactosaminyl-(N-acetylneuraminosyl)-D-galactosyl-D-glucosylceramide dianion ⇌ CMP + GT1b + proton | cytosol | - | SAG0308_RS116620 | -